SRR9220153.asm1 (Gibbons-Lab/2021_microbiome_course_data): Transport, extracellular
Organism: an organism or community that the file does not name
64 reactions and 78 genes.
The model file names no subsystems; reactions are grouped by the subsystem or pathway that their identifiers have in BiGG, VMH, KEGG or MetaCyc, so a group may be only a fragment of its pathway.

1. 4 aminobutyrate reversible transport in via proton symport
   4-Aminobutanoate [extracellular space] + H+ [extracellular space] -> 4-Aminobutanoate [cytosol] + H+ [cytosol]
   Genes: k141_56_6

2. Acetaldehyde reversible transport
   Acetaldehyde [extracellular space] <-> Acetaldehyde [cytosol]
   Genes: none (spontaneous)

3. N-acetyl-D-mannosamine transport via PTS
   N-Acetyl-D-mannosamine [extracellular space] + Phosphoenolpyruvate [cytosol] -> N-Acetyl-D-mannosamine 6-phosphate [cytosol] + Pyruvate [cytosol]
   Genes: k141_253_76 or k141_289_14

4. Acetate transporter
   Acetate [extracellular space] -> Acetate [cytosol]
   Genes: k141_297_104

5. 2 oxoglutarate reversible transport via symport
   2-Oxoglutarate [extracellular space] + H+ [extracellular space] -> 2-Oxoglutarate [cytosol] + H+ [cytosol]
   Genes: k141_295_68 or k141_55_11

6. L alanine reversible transport via proton symport
   L-Alanine [extracellular space] + H+ [extracellular space] -> L-Alanine [cytosol] + H+ [cytosol]
   Genes: k141_149_3 or k141_209_24 or k141_21_12

7. Alanine-Sodium symporter
   L-Alanine [extracellular space] + Sodium [extracellular space] -> L-Alanine [cytosol] + Sodium [cytosol]
   Genes: k141_149_3 or k141_21_12 or k141_255_31

8. L arganine reversible transport via proton symport
   L-Arginine [extracellular space] + H+ [extracellular space] -> L-Arginine [cytosol] + H+ [cytosol]
   Genes: k141_139_7 or k141_209_24 or k141_255_31

9. ARGtiDF
   L-Arginine [extracellular space] <-> L-Arginine [cytosol]
   Genes: k141_255_31

10. Benzoate transport (diffusion)
   Benzoate [extracellular space] <-> Benzoate [cytosol]
   Genes: none (spontaneous)

11. Choline transport via proton symport
   Choline [extracellular space] + H+ [extracellular space] -> Choline [cytosol] + H+ [cytosol]
   Genes: k141_257_2 or k141_55_109

12. CO2 transporter via diffusion
   CO2 [extracellular space] <-> CO2 [cytosol]
   Genes: k141_188_26 (can also be spontaneous)

13. L cysteine reversible transport via proton symport
   L-Cysteine [extracellular space] + H+ [extracellular space] -> L-Cysteine [cytosol] + H+ [cytosol]
   Genes: k141_55_38

14. Cytidine transport in via sodium symport
   Cytidine [extracellular space] + Sodium [extracellular space] -> Cytidine [cytosol] + Sodium [cytosol]
   Genes: k141_108_26 or k141_196_18

15. Deoxyadenosine transport in via proton symport
   Deoxyadenosine [extracellular space] + H+ [extracellular space] -> Deoxyadenosine [cytosol] + H+ [cytosol]
   Genes: k141_108_26 or k141_196_18

16. Deoxycytidine transport in via proton symport
   Deoxycytidine [extracellular space] + H+ [extracellular space] -> Deoxycytidine [cytosol] + H+ [cytosol]
   Genes: k141_108_26 or k141_196_18 or k141_209_29

17. Deoxyguanosine transport in via proton symport
   Deoxyguanosine [extracellular space] + H+ [extracellular space] -> Deoxyguanosine [cytosol] + H+ [cytosol]
   Genes: k141_196_18

18. Deoxyinosine transport in via proton symport
   Deoxyinosine [extracellular space] + H+ [extracellular space] -> Deoxyinosine [cytosol] + H+ [cytosol]
   Genes: k141_196_18

19. Deoxyribose transport via ABC system
   ATP [cytosol] + Deoxyribose [extracellular space] + H2O [cytosol] -> ADP [cytosol] + Deoxyribose [cytosol] + H+ [cytosol] + Phosphate [cytosol]
   Genes: k141_109_2 and k141_109_3 and k141_109_4 and k141_109_5

20. Deoxyuridine transport in via proton symport
   Deoxyuridine [extracellular space] + H+ [extracellular space] -> Deoxyuridine [cytosol] + H+ [cytosol]
   Genes: k141_108_26 or k141_196_18

21. D lactate transport via proton symport
   H+ [extracellular space] + D-Lactate [extracellular space] -> H+ [cytosol] + D-Lactate [cytosol]
   Genes: k141_44_41

22. Ethanolamine transport via diffusion  extracellular
   Ethanolamine [extracellular space] <-> Ethanolamine [cytosol]
   Genes: k141_289_40

23. Iron  II  transport
   Fe2+ [extracellular space] -> Fe2+ [cytosol]
   Genes: k141_117_50 or k141_11_16 or k141_151_12 or k141_214_68

24. Formate transport via diffusion
   Formate [cytosol] -> Formate [extracellular space]
   Genes: k141_51_5

25. Fructose transport via PEP:Pyr PTS (f6p generating)
   D-Fructose [extracellular space] + Phosphoenolpyruvate [cytosol] -> D-Fructose 6-phosphate [cytosol] + Pyruvate [cytosol]
   Genes: k141_108_23 or (k141_107_36 and k141_55_127) or (k141_11_54 and k141_11_55) or (k141_107_38 and k141_108_23 and k141_17_9) or (k141_17_7 and k141_17_8 and k141_17_9) or (k141_107_35 and k141_17_7 and k141_17_8 and k141_43_2) or (k141_107_36 and k141_43_3 and k141_55_125 and k141_55_127)

26. Fumarate transport via proton symport (2 H)
   Fumarate [extracellular space] + 2 H+ [extracellular space] -> Fumarate [cytosol] + 2 H+ [cytosol]
   Genes: k141_303_8

27. D-glucose transport in via proton symport
   D-Glucose [extracellular space] + H+ [extracellular space] -> D-Glucose [cytosol] + H+ [cytosol]
   Genes: k141_265_37 or k141_292_75

28. L glutamine reversible transport via proton symport
   L-Glutamine [extracellular space] + H+ [extracellular space] -> L-Glutamine [cytosol] + H+ [cytosol]
   Genes: k141_209_24

29. Glyceraldehyde facilitated diffusion
   D-Glyceraldehyde [extracellular space] <-> D-Glyceraldehyde [cytosol]
   Genes: k141_11_29 or k141_188_26

30. Glycolate transport via proton symport, reversible
   Glycolate [extracellular space] + H+ [extracellular space] -> Glycolate [cytosol] + H+ [cytosol]
   Genes: k141_299_60 or k141_44_41

31. Glycerol transport via channel
   Glycerol [cytosol] <-> Glycerol [extracellular space]
   Genes: k141_11_29 or k141_188_26

32. Glycine reversible transport via proton symport
   Glycine [extracellular space] + H+ [extracellular space] -> Glycine [cytosol] + H+ [cytosol]
   Genes: k141_117_31 or k141_149_3 or k141_209_24 or k141_21_12

33. Glycine transport via sodium symport
   Glycine [extracellular space] + Sodium [extracellular space] -> Glycine [cytosol] + Sodium [cytosol]
   Genes: k141_149_3

34. Guanine transport
   Guanine [extracellular space] <-> Guanine [cytosol]
   Genes: k141_261_7

35. Guanine reversible transport via proton symport
   Guanine [extracellular space] + H+ [extracellular space] -> Guanine [cytosol] + H+ [cytosol]
   Genes: k141_22_33 or k141_265_19

36. H2O transport via diffusion
   H2O [extracellular space] <-> H2O [cytosol]
   Genes: k141_11_29 or k141_188_26 or k141_265_37 (can also be spontaneous)

37. Hypoxanthine reversible transport via proton symport
   H+ [extracellular space] + Hypoxanthine [extracellular space] -> H+ [cytosol] + Hypoxanthine [cytosol]
   Genes: k141_22_33 or k141_265_19

38. L lysine reversible transport via proton symport
   H+ [extracellular space] + L-Lysine [extracellular space] -> H+ [cytosol] + L-Lysine [cytosol]
   Genes: k141_209_24

39. LYStiDF
   L-Lysine [extracellular space] <-> L-Lysine [cytosol]
   Genes: k141_209_24 or k141_255_31

40. L lactate reversible transport via proton symport
   H+ [extracellular space] + L-Lactate [extracellular space] -> H+ [cytosol] + L-Lactate [cytosol]
   Genes: k141_175_19 or k141_299_60 or k141_44_41

41. Maltotetraose transport via ABC system, EC 3.6.3
   ATP [cytosol] + H2O [cytosol] + Maltotetraose [extracellular space] -> ADP [cytosol] + H+ [cytosol] + Maltotetraose [cytosol] + Phosphate [cytosol]
   Genes: k141_260_10 and k141_260_8 and k141_260_9

42. Maltose transport in via proton symport
   H+ [extracellular space] + Maltose [extracellular space] -> H+ [cytosol] + Maltose [cytosol]
   Genes: k141_297_66

43. Malate transport via proton symport (2 H)
   2 H+ [extracellular space] + L-Malate [extracellular space] -> 2 H+ [cytosol] + L-Malate [cytosol]
   Genes: k141_303_8

44. D mannose transport in via proton symport
   H+ [extracellular space] + D-Mannose [extracellular space] -> H+ [cytosol] + D-Mannose [cytosol]
   Genes: k141_17_16 or k141_297_66

45. Sodium transport (uniport)
   Sodium [extracellular space] -> Sodium [cytosol]
   Genes: k141_265_37 or k141_49_138

46. Sodium proton antiporter  HNA is 11
   H+ [extracellular space] + Sodium [cytosol] -> H+ [cytosol] + Sodium [extracellular space]
   Genes: k141_111_118 or k141_111_90 or k141_261_2 or k141_297_95 or k141_49_138

47. Ammonia reversible transport
   Ammonium [extracellular space] <-> Ammonium [cytosol]
   Genes: k141_11_29 or k141_263_10

48. Nmntp
   H+ [extracellular space] + NMN [extracellular space] -> H+ [cytosol] + NMN [cytosol]
   Genes: k141_294_131

49. Phosphate reversible transport via symport
   H+ [extracellular space] + Phosphate [extracellular space] -> H+ [cytosol] + Phosphate [cytosol]
   Genes: k141_122_2 or k141_56_119

50. Pantothenate reversible transport via proton symport
   H+ [extracellular space] + (R)-Pantothenate [extracellular space] -> H+ [cytosol] + (R)-Pantothenate [cytosol]
   Genes: k141_49_137

51. L proline reversible transport via proton symport
   H+ [extracellular space] + L-Proline [extracellular space] -> H+ [cytosol] + L-Proline [cytosol]
   Genes: k141_165_9 or k141_231_118 or k141_243_21 or k141_282_14 or k141_295_68 or k141_49_90

52. Na+/Proline-L symporter
   Sodium [extracellular space] + L-Proline [extracellular space] -> Sodium [cytosol] + L-Proline [cytosol]
   Genes: k141_231_118

53. Pyruvate transport in via proton symport
   H+ [extracellular space] + Pyruvate [extracellular space] -> H+ [cytosol] + Pyruvate [cytosol]
   Genes: k141_243_21

54. Spermidine transport in via proton antiport
   H+ [extracellular space] + Spermidine [cytosol] -> H+ [cytosol] + Spermidine [extracellular space]
   Genes: k141_274_40

55. Succinate transport via proton symport
   H+ [extracellular space] + Succinate [extracellular space] -> H+ [cytosol] + Succinate [cytosol]
   Genes: k141_303_8 or k141_49_63 or k141_55_11

56. Thymidine transport in via sodium symport
   Sodium [extracellular space] + Thymidine [extracellular space] -> Sodium [cytosol] + Thymidine [cytosol]
   Genes: k141_108_26 or k141_196_18

57. Thymine reversible transport via facilated diffusion
   Thymine [extracellular space] <-> Thymine [cytosol]
   Genes: k141_261_7

58. Uracil transport via facilated diffusion
   Uracil [extracellular space] <-> Uracil [cytosol]
   Genes: k141_146_40 or k141_261_7

59. Urea transport via facilitate diffusion
   Urea [extracellular space] <-> Urea [cytosol]
   Genes: k141_11_29 or k141_188_26 or k141_265_37

60. Uridine transport in via proton symport
   H+ [extracellular space] + Uridine [extracellular space] -> H+ [cytosol] + Uridine [cytosol]
   Genes: k141_108_26 or k141_196_18 or k141_209_29

61. D xylose reversible transport
   D-Xylose [extracellular space] <-> D-Xylose [cytosol]
   Genes: k141_265_2 or (k141_43_4 and k141_55_125 and k141_55_127)

62. Ornithine transport via diffusion
   Ornithine [extracellular space] <-> Ornithine [cytosol]
   Genes: k141_255_31

63. Putrescine/ornithine antiporter
   Ornithine [cytosol] + Putrescine [extracellular space] <-> Ornithine [extracellular space] + Putrescine [cytosol]
   Genes: k141_99_17

64. Orntithine reversible transport in via proton symport
   H+ [extracellular space] + Ornithine [extracellular space] -> H+ [cytosol] + Ornithine [cytosol]
   Genes: k141_209_24

Genes: k141_56_6, k141_253_76, k141_289_14, k141_297_104, k141_295_68, k141_55_11, k141_149_3, k141_209_24, k141_21_12, k141_255_31, k141_139_7, k141_257_2, k141_55_109, k141_188_26, k141_55_38, k141_108_26, k141_196_18, k141_209_29, k141_109_2, k141_109_3, k141_109_4, k141_109_5, k141_44_41, k141_289_40, k141_117_50, k141_11_16, k141_151_12, k141_214_68, k141_51_5, k141_108_23, k141_107_36, k141_55_127, k141_11_54, k141_11_55, k141_107_38, k141_17_9, k141_17_7, k141_17_8, k141_107_35, k141_43_2, k141_43_3, k141_55_125, k141_303_8, k141_265_37, k141_292_75, k141_11_29, k141_299_60, k141_117_31, k141_261_7, k141_22_33, k141_265_19, k141_175_19, k141_260_10, k141_260_8, k141_260_9, k141_297_66, k141_17_16, k141_49_138, k141_111_118, k141_111_90, k141_261_2, k141_297_95, k141_263_10, k141_294_131, k141_122_2, k141_56_119, k141_49_137, k141_165_9, k141_231_118, k141_243_21, k141_282_14, k141_49_90, k141_99_17, k141_274_40, k141_49_63, k141_146_40, k141_265_2, k141_43_4